Sphingolipid metabolism in Geobacter sp. (strain M18)
Subsystem of Path2Models BMID000000140401, a genome-scale metabolic model of Geobacter sp. (strain M18). It holds 2 reactions and 1 gene.
The model assigns no subsystems; reactions are grouped by the KEGG pathway of their KEGG reaction, so a group may be only a fragment of its pathway. Arrows are two-way because the pipeline did not curate directions.

reaction | equation | compartment | EC | gene rule | PMID
UDP-glucose:N-acylsphingosine D-glucosyltransferase | H(+) + UDP + beta-D-glucosyl-(1<->1)-ceramide <=> N-acylsphingosine + UDP-D-glucose(2-) | intracellular | 2.4.1.80 | GM18_3436 | -
D-Glucosyl-N-acylsphingosine glucohydrolase | H2O + beta-D-glucosyl-(1<->1)-ceramide <=> N-acylsphingosine + D-glucopyranose | intracellular | 3.2.1.45, 3.2.1.62 | GM18_3436 | -